Degradation of flavonoids - Kitasatospora sp. NA04385
KEGG pathway kis00946
Organism: Kitasatospora sp. NA04385 (Prokaryotes > Bacteria > Actinomycetota > Kitasatospora)
Projected from a reference pathway through KEGG orthologs, so not all of it need apply to this organism.
Only part of this genome's gene assignments is listed here.
Class: Metabolism > Biosynthesis of other secondary metabolites

## Reactions
  Daidzin => Daidzein. Daidzin + H2O <=> Daidzein + beta-D-Glucose (R13051, EC 3.2.1.21). Catalysed by beta-glucosidase: HUT16_36160; beta-glucosidase: HUT16_03115, HUT16_11680, HUT16_36610.
  Genistin => Genistein. Genistin + H2O <=> Genistein + beta-D-Glucose (R13052, EC 3.2.1.21). Catalysed by beta-glucosidase: HUT16_36160; beta-glucosidase: HUT16_03115, HUT16_11680, HUT16_36610.
  Isoquercitrin => Quercetin. Isoquercitrin + H2O <=> Quercetin + beta-D-Glucose (R13065, EC 3.2.1.21). Catalysed by beta-glucosidase: HUT16_36160; beta-glucosidase: HUT16_03115, HUT16_11680, HUT16_36610.
  Naringenin 7-O-beta-D-glucoside => Naringenin. Naringenin 7-O-beta-D-glucoside + H2O <=> Naringenin + beta-D-Glucose (R13081, EC 3.2.1.21). Catalysed by beta-glucosidase: HUT16_36160; beta-glucosidase: HUT16_03115, HUT16_11680, HUT16_36610.
